AGORA2 Escherichia coli 174900: Others
Organism: Escherichia coli 174900
6 reactions and 8 genes.

1. Carnityl-CoA dehydratse, EC 4.2.1.149
   L-Carnitinyl-CoA <=> crotonobetainyl-CoA + H2O  (cytosol)
   Genes: EC174900_RS01515 or WP_000004397.1
   MetaNetX MNXR20191

2. 2,3-dihydroxybenzoate adenylate synthase, EC 2.7.7.58
   2,3-Dihydroxybenzoate + ATP + H+ => (2,3-Dihydroxybenzoyl)adenylate + Diphosphate  (cytosol)
   Genes: EC174900_RS04350
   MetaNetX MNXR1543

3. Protein arginine iminohydrolase
   L-Arginyl-Protein + H2O + H+ <=> Ammonium + Protein L-citrulline  (cytosol)
   Genes: EC174900_RS04020

4. NADPH protein-disulfide oxidoreductase
   NADP+ + Protein dithiol <=> H+ + NADPH + Protein disulfide  (cytosol)
   Genes: EC174900_RS23770
   MetaNetX MNXR7442

5. triphosphoribosyl-dephospho-CoA synthase
   ATP + Dephospho-CoA + H+ <=> Adenine + 2-(5-triphosphoribosyl)-3-dephospho-CoA  (cytosol)
   Genes: WP_001295473.1 or EC174900_RS14975

6. Peptide-methionine thioredoxin-disulfide S-oxidoreductase
   H2O + Peptide-L-methionine + Oxidized thioredoxin <=> Peptide-L-methionine (R)-S-oxide + Reduced thioredoxin  (cytosol)
   Genes: EC174900_RS11015
   MetaNetX MNXR85179